Pathway: Biosynthesis of secondary metabolites - Steroidobacter denitrificans (part 1 of 2)
KEGG pathway sdf01110
Organism: Steroidobacter denitrificans (Prokaryotes > Bacteria > other Gammaproteobacteria > Steroidobacter)
Projected from a reference pathway through KEGG orthologs, so not all of it need apply to this organism.
Class: Pathway map

[Valine/isoleucine biosynthesis, pyruvate => valine / 2-oxobutanoate => isoleucine (module M00019, complete in this genome)]
1) Pyruvate <=> (S)-2-Acetolactate. (S)-2-Acetolactate + CO2 <=> 2 Pyruvate (R00226, EC 2.2.1.6). Catalysed by acetolactate synthase I/II/III large subunit: ACG33_00740; acetolactate synthase I/III small subunit: ACG33_00735.
2) (S)-2-Acetolactate <=> 3-Hydroxy-3-methyl-2-oxobutanoic acid (R05071, EC 1.1.1.86). Catalysed by ketol-acid reductoisomerase: ACG33_08090.
3) 3-Hydroxy-3-methyl-2-oxobutanoic acid <=> (R)-2,3-Dihydroxy-3-methylbutanoate. (R)-2,3-Dihydroxy-3-methylbutanoate + NADP+ <=> 3-Hydroxy-3-methyl-2-oxobutanoic acid + NADPH + H+ (R04440, EC 1.1.1.86). Catalysed by ketol-acid reductoisomerase: ACG33_08090.
* Alternative to steps 2-3: (S)-2-Acetolactate => (R)-2,3-Dihydroxy-3-methylbutanoate. (R)-2,3-Dihydroxy-3-methylbutanoate + NADP+ <=> (S)-2-Acetolactate + NADPH + H+ (R04439, EC 1.1.1.86). Catalysed by ketol-acid reductoisomerase: ACG33_08090.
4) (R)-2,3-Dihydroxy-3-methylbutanoate <=> 3-Methyl-2-oxobutanoic acid. (R)-2,3-Dihydroxy-3-methylbutanoate <=> 3-Methyl-2-oxobutanoic acid + H2O (R04441, EC 4.2.1.9). Catalysed by dihydroxy-acid dehydratase: ACG33_08125, ACG33_14515.
5) 3-Methyl-2-oxobutanoic acid <=> L-Valine. L-Valine + 2-Oxoglutarate <=> 3-Methyl-2-oxobutanoic acid + L-Glutamate (R01214, EC 2.6.1.42). Catalysed by branched-chain amino acid aminotransferase: ACG33_08095.
6) New starting compound: 2-Oxobutanoate <=> (S)-2-Aceto-2-hydroxybutanoate. Pyruvate + 2-Oxobutanoate <=> (S)-2-Aceto-2-hydroxybutanoate + CO2 (R08648, EC 2.2.1.6). Catalysed by acetolactate synthase I/II/III large subunit: ACG33_00740; acetolactate synthase I/III small subunit: ACG33_00735.
7) (S)-2-Aceto-2-hydroxybutanoate <=> (R)-3-Hydroxy-3-methyl-2-oxopentanoate (R05069, EC 1.1.1.86). Catalysed by ketol-acid reductoisomerase: ACG33_08090.
8) (R)-3-Hydroxy-3-methyl-2-oxopentanoate <=> (R)-2,3-Dihydroxy-3-methylpentanoate. (R)-2,3-Dihydroxy-3-methylpentanoate + NADP+ <=> (R)-3-Hydroxy-3-methyl-2-oxopentanoate + NADPH + H+ (R05068, EC 1.1.1.86). Catalysed by ketol-acid reductoisomerase: ACG33_08090.
9) (R)-2,3-Dihydroxy-3-methylpentanoate <=> (S)-3-Methyl-2-oxopentanoic acid. (R)-2,3-Dihydroxy-3-methylpentanoate <=> (S)-3-Methyl-2-oxopentanoic acid + H2O (R05070, EC 4.2.1.9). Catalysed by dihydroxy-acid dehydratase: ACG33_08125, ACG33_14515.
10) (S)-3-Methyl-2-oxopentanoic acid <=> L-Isoleucine. L-Isoleucine + 2-Oxoglutarate <=> (S)-3-Methyl-2-oxopentanoic acid + L-Glutamate (R02199, EC 2.6.1.42). Catalysed by branched-chain amino acid aminotransferase: ACG33_08095.

[Heme biosynthesis, plants and bacteria, glutamate => heme (module M00121, complete in this genome)]
1) L-Glutamate <=> L-Glutamyl-tRNA(Glu). tRNA(Glu) + L-Glutamate + ATP <=> L-Glutamyl-tRNA(Glu) + Diphosphate + AMP (R05578, EC 6.1.1.17). Catalysed by glutamyl-tRNA synthetase: ACG33_04880, ACG33_10325.
2) L-Glutamyl-tRNA(Glu) <=> (S)-4-Amino-5-oxopentanoate. L-Glutamyl-tRNA(Glu) + NADPH + H+ <=> (S)-4-Amino-5-oxopentanoate + tRNA(Glu) + NADP+ (R04109, EC 1.2.1.70). Catalysed by glutamyl-tRNA reductase: ACG33_02520.
3) (S)-4-Amino-5-oxopentanoate <=> 5-Aminolevulinate. 5-Aminolevulinate <=> (S)-4-Amino-5-oxopentanoate (R02272, EC 5.4.3.8). Catalysed by glutamate-1-semialdehyde 2,1-aminomutase: ACG33_03085, ACG33_10060.
4) 5-Aminolevulinate <=> Porphobilinogen. 2 5-Aminolevulinate <=> Porphobilinogen + 2 H2O (R00036, EC 4.2.1.24). Catalysed by porphobilinogen synthase: ACG33_00515.
5) Porphobilinogen <=> Hydroxymethylbilane. 4 Porphobilinogen + H2O <=> Hydroxymethylbilane + 4 Ammonia (R00084, EC 2.5.1.61). Catalysed by hydroxymethylbilane synthase: ACG33_14765.
6) Hydroxymethylbilane <=> Uroporphyrinogen III. Hydroxymethylbilane <=> Uroporphyrinogen III + H2O (R03165, EC 4.2.1.75). Catalysed by uroporphyrinogen-III synthase: ACG33_14770.
7) Uroporphyrinogen III <=> Coproporphyrinogen III. Uroporphyrinogen III <=> Coproporphyrinogen III + 4 CO2 (R03197, EC 4.1.1.37). Catalysed by uroporphyrinogen decarboxylase: hemE (ACG33_14435).
8) Coproporphyrinogen III <=> Protoporphyrinogen IX. Coproporphyrinogen III + Oxygen <=> Protoporphyrinogen IX + 2 CO2 + 2 H2O (R03220, EC 1.3.3.3). Catalysed by coproporphyrinogen III oxidase: ACG33_00525. Alternatively: Coproporphyrinogen III + 2 S-Adenosyl-L-methionine <=> Protoporphyrinogen IX + 2 CO2 + 2 L-Methionine + 2 5'-Deoxyadenosine (R06895, EC 1.3.98.3). Catalysed by oxygen-independent coproporphyrinogen III oxidase: ACG33_11065.
9) Protoporphyrinogen IX => Protoporphyrin. Protoporphyrinogen IX + 3 Acceptor <=> Protoporphyrin + 3 Reduced acceptor (R12605, EC 1.3.99.-). Catalysed by protoporphyrinogen IX oxidase: ACG33_03260.
10) Protoporphyrin <=> Heme. Protoporphyrin + Fe2+ <=> Heme + 2 H+ (R00310, EC 4.98.1.1). Catalysed by protoporphyrin/coproporphyrin ferrochelatase: hemH (ACG33_00665).

[Riboflavin biosynthesis, plants and bacteria, GTP => riboflavin/FMN/FAD (module M00125, complete in this genome)]
1) GTP <=> 2,5-Diamino-6-(5-phospho-D-ribosylamino)pyrimidin-4(3H)-one. GTP + 4 H2O <=> Formate + 2,5-Diamino-6-(5-phospho-D-ribosylamino)pyrimidin-4(3H)-one + 2 Orthophosphate (R00425, EC 3.5.4.25). Catalysed by 3,4-dihydroxy 2-butanone 4-phosphate synthase / GTP cyclohydrolase II: ACG33_10490.
2) 2,5-Diamino-6-(5-phospho-D-ribosylamino)pyrimidin-4(3H)-one <=> 5-Amino-6-(5'-phosphoribosylamino)uracil. 2,5-Diamino-6-(5-phospho-D-ribosylamino)pyrimidin-4(3H)-one + H2O <=> 5-Amino-6-(5'-phosphoribosylamino)uracil + Ammonia (R03459, EC 3.5.4.26). Catalysed by diaminohydroxyphosphoribosylaminopyrimidine deaminase / 5-amino-6-(5-phosphoribosylamino)uracil reductase: ACG33_10500.
3) 5-Amino-6-(5'-phosphoribosylamino)uracil <=> 5-Amino-6-(5'-phospho-D-ribitylamino)uracil. 5-Amino-6-(5'-phospho-D-ribitylamino)uracil + NADP+ <=> 5-Amino-6-(5'-phosphoribosylamino)uracil + NADPH + H+ (R03458, EC 1.1.1.193). Catalysed by diaminohydroxyphosphoribosylaminopyrimidine deaminase / 5-amino-6-(5-phosphoribosylamino)uracil reductase: ACG33_10500.
4) 5-Amino-6-(5'-phospho-D-ribitylamino)uracil <=> 5-Amino-6-(1-D-ribitylamino)uracil. 5-Amino-6-(5'-phospho-D-ribitylamino)uracil + H2O <=> 5-Amino-6-(1-D-ribitylamino)uracil + Orthophosphate (R07280, EC 3.1.3.104). Catalysed by FMN hydrolase / 5-amino-6-(5-phospho-D-ribitylamino)uracil phosphatase: ACG33_01525.
5) New starting compound: D-Ribulose 5-phosphate <=> L-3,4-Dihydroxybutan-2-one 4-phosphate. D-Ribulose 5-phosphate <=> L-3,4-Dihydroxybutan-2-one 4-phosphate + Formate (R07281, EC 4.1.99.12). Catalysed by 3,4-dihydroxy 2-butanone 4-phosphate synthase / GTP cyclohydrolase II: ACG33_10490.
6) 5-Amino-6-(1-D-ribitylamino)uracil + L-3,4-Dihydroxybutan-2-one 4-phosphate <=> 6,7-Dimethyl-8-(D-ribityl)lumazine. 5-Amino-6-(1-D-ribitylamino)uracil + L-3,4-Dihydroxybutan-2-one 4-phosphate <=> 6,7-Dimethyl-8-(D-ribityl)lumazine + 2 H2O + Orthophosphate (R04457, EC 2.5.1.78). Catalysed by 6,7-dimethyl-8-ribityllumazine synthase: ribH (ACG33_10485).
7) 6,7-Dimethyl-8-(D-ribityl)lumazine <=> Riboflavin. 2 6,7-Dimethyl-8-(D-ribityl)lumazine <=> Riboflavin + 5-Amino-6-(1-D-ribitylamino)uracil (R00066, EC 2.5.1.9). Catalysed by riboflavin synthase: ACG33_10495.
8) Riboflavin <=> FMN. ATP + Riboflavin <=> ADP + FMN (R00549, EC 2.7.1.26). Catalysed by riboflavin kinase / FMN adenylyltransferase: ACG33_11270.
9) FMN <=> FAD. ATP + FMN <=> Diphosphate + FAD (R00161, EC 2.7.7.2). Catalysed by riboflavin kinase / FMN adenylyltransferase: ACG33_11270.

[Ubiquinone biosynthesis, prokaryotes, chorismate (+ polyprenyl-PP) => ubiquinol (module M00117, complete in this genome)]
1) Chorismate <=> 4-Hydroxybenzoate. 4-Hydroxybenzoate + Pyruvate <=> Chorismate (R01302, EC 4.1.3.40). Catalysed by chorismate lyase / 3-hydroxybenzoate synthase: ACG33_00610.
2) 4-Hydroxybenzoate + all-trans-Polyprenyl diphosphate <=> 4-Hydroxy-3-polyprenylbenzoate. all-trans-Polyprenyl diphosphate + 4-Hydroxybenzoate <=> 4-Hydroxy-3-polyprenylbenzoate + Diphosphate (R05000, EC 2.5.1.39). Catalysed by 4-hydroxybenzoate polyprenyltransferase: ubiA (ACG33_15300).
3) 4-Hydroxy-3-polyprenylbenzoate <=> 2-Polyprenylphenol. 2-Polyprenylphenol + CO2 <=> 4-Hydroxy-3-polyprenylbenzoate (R04985, EC 4.1.1.98). Catalysed by 4-hydroxy-3-polyprenylbenzoate decarboxylase: ACG33_10855; flavin prenyltransferase: ACG33_11385.
4) 2-Polyprenylphenol <=> 2-Polyprenyl-6-hydroxyphenol. 2-Polyprenylphenol + NADPH + H+ + Oxygen <=> 2-Polyprenyl-6-hydroxyphenol + NADP+ + H2O (R08768, EC 1.14.13.240). Catalysed by 2-polyprenylphenol 6-hydroxylase: ACG33_06125.
5) 2-Polyprenyl-6-hydroxyphenol <=> 2-Polyprenyl-6-methoxyphenol. 2-Polyprenyl-6-hydroxyphenol + S-Adenosyl-L-methionine <=> 2-Polyprenyl-6-methoxyphenol + S-Adenosyl-L-homocysteine (R08769, EC 2.1.1.222). Catalysed by 2-polyprenyl-6-hydroxyphenyl methylase / 3-demethylubiquinone-9 3-methyltransferase: ACG33_07075.
6) 2-Polyprenyl-6-methoxyphenol <=> 2-Methoxy-6-all-trans-polyprenyl-1,4-benzoquinol. 2-Polyprenyl-6-methoxyphenol + Oxygen <=> 2-Methoxy-6-all-trans-polyprenyl-1,4-benzoquinol + H2O (R12658, EC 1.14.13.-). Catalysed by 2-octaprenyl-6-methoxyphenol hydroxylase: ACG33_06120.
7) 2-Methoxy-6-all-trans-polyprenyl-1,4-benzoquinol <=> 5-Methoxy-2-methyl-3-(all-trans-polyprenyl)benzene-1,4-diol. S-Adenosyl-L-methionine + 2-Methoxy-6-all-trans-polyprenyl-1,4-benzoquinol <=> S-Adenosyl-L-homocysteine + 5-Methoxy-2-methyl-3-(all-trans-polyprenyl)benzene-1,4-diol (R09737, EC 2.1.1.201). Catalysed by demethylmenaquinone methyltransferase / 2-methoxy-6-polyprenyl-1,4-benzoquinol methylase: ubiE (ACG33_14825).
8) 5-Methoxy-2-methyl-3-(all-trans-polyprenyl)benzene-1,4-diol <=> 3-Demethylubiquinol. 5-Methoxy-2-methyl-3-(all-trans-polyprenyl)benzene-1,4-diol + Reduced acceptor + Oxygen <=> 3-Demethylubiquinol + Acceptor + H2O (R12067, EC 1.14.99.60). Catalysed by 3-demethoxyubiquinol 3-hydroxylase: ACG33_06015.
9) 3-Demethylubiquinol <=> Ubiquinol. S-Adenosyl-L-methionine + 3-Demethylubiquinol <=> S-Adenosyl-L-homocysteine + Ubiquinol (R12657, EC 2.1.1.64). Catalysed by 2-polyprenyl-6-hydroxyphenyl methylase / 3-demethylubiquinone-9 3-methyltransferase: ACG33_07075.

[Siroheme biosynthesis, glutamyl-tRNA => siroheme (module M00846, complete in this genome)]
1) L-Glutamyl-tRNA(Glu) <=> (S)-4-Amino-5-oxopentanoate. Reaction R04109 (ACG33_02520), as in step 2 of module M00121.
2) (S)-4-Amino-5-oxopentanoate <=> 5-Aminolevulinate. Reaction R02272 (ACG33_03085, ACG33_10060), as in step 3 of module M00121.
3) 5-Aminolevulinate <=> Porphobilinogen. Reaction R00036 (ACG33_00515), as in step 4 of module M00121.
4) Porphobilinogen <=> Hydroxymethylbilane. Reaction R00084 (ACG33_14765), as in step 5 of module M00121.
5) Hydroxymethylbilane <=> Uroporphyrinogen III. Reaction R03165 (ACG33_14770), as in step 6 of module M00121.
6) Uroporphyrinogen III <=> Precorrin 2. 2 S-Adenosyl-L-methionine + Uroporphyrinogen III <=> 2 S-Adenosyl-L-homocysteine + Precorrin 2 (R03194, EC 2.1.1.107). Catalysed by uroporphyrin-III C-methyltransferase / precorrin-2 dehydrogenase / sirohydrochlorin ferrochelatase: ACG33_09155; uroporphyrin-III C-methyltransferase: ACG33_14775.
7) Precorrin 2 <=> Sirohydrochlorin. Precorrin 2 + NAD+ <=> Sirohydrochlorin + NADH + H+ (R03947, EC 1.3.1.76). Catalysed by uroporphyrin-III C-methyltransferase / precorrin-2 dehydrogenase / sirohydrochlorin ferrochelatase: ACG33_09155.
8) Sirohydrochlorin <=> Siroheme. Siroheme + 2 H+ <=> Fe2+ + Sirohydrochlorin (R02864, EC 4.99.1.4). Catalysed by uroporphyrin-III C-methyltransferase / precorrin-2 dehydrogenase / sirohydrochlorin ferrochelatase: ACG33_09155.

[Shikimate pathway, phosphoenolpyruvate + erythrose-4P => chorismate (module M00022, complete in this genome)]
1) Phosphoenolpyruvate + D-Erythrose 4-phosphate <=> 2-Dehydro-3-deoxy-D-arabino-heptonate 7-phosphate. Phosphoenolpyruvate + D-Erythrose 4-phosphate + H2O <=> 2-Dehydro-3-deoxy-D-arabino-heptonate 7-phosphate + Orthophosphate (R01826, EC 2.5.1.54). Catalysed by 3-deoxy-7-phosphoheptulonate synthase: ACG33_08130, ACG33_11155.
2) 2-Dehydro-3-deoxy-D-arabino-heptonate 7-phosphate <=> 3-Dehydroquinate. 2-Dehydro-3-deoxy-D-arabino-heptonate 7-phosphate <=> 3-Dehydroquinate + Orthophosphate (R03083, EC 4.2.3.4). Catalysed by 3-dehydroquinate synthase: ACG33_14445.
3) 3-Dehydroquinate <=> 3-Dehydroshikimate. 3-Dehydroquinate <=> 3-Dehydroshikimate + H2O (R03084, EC 4.2.1.10). Catalysed by 3-dehydroquinate dehydratase II: ACG33_12100.
4) 3-Dehydroshikimate <=> Shikimate. Shikimate + NADP+ <=> 3-Dehydroshikimate + NADPH + H+ (R02413, EC 1.1.1.25). Catalysed by shikimate dehydrogenase: ACG33_00510.
5) Shikimate <=> Shikimate 3-phosphate. ATP + Shikimate <=> ADP + Shikimate 3-phosphate (R02412, EC 2.7.1.71). Catalysed by shikimate kinase: aroK (ACG33_14450).
6) Shikimate 3-phosphate <=> 5-O-(1-Carboxyvinyl)-3-phosphoshikimate. Phosphoenolpyruvate + Shikimate 3-phosphate <=> Orthophosphate + 5-O-(1-Carboxyvinyl)-3-phosphoshikimate (R03460, EC 2.5.1.19). Catalysed by 3-phosphoshikimate 1-carboxyvinyltransferase: ACG33_07105.
7) 5-O-(1-Carboxyvinyl)-3-phosphoshikimate <=> Chorismate. 5-O-(1-Carboxyvinyl)-3-phosphoshikimate <=> Chorismate + Orthophosphate (R01714, EC 4.2.3.5). Catalysed by chorismate synthase: ACG33_10385.

[Tryptophan biosynthesis, chorismate => tryptophan (module M00023, complete in this genome)]
1) Chorismate <=> Anthranilate. Chorismate + Ammonia <=> Anthranilate + Pyruvate + H2O (R00985, EC 4.1.3.27). Catalysed by anthranilate synthase component I: ACG33_14885; anthranilate synthase component II: ACG33_14880. Alternatively: Chorismate + L-Glutamine <=> Anthranilate + Pyruvate + L-Glutamate (R00986, EC 4.1.3.27). Catalysed by anthranilate synthase component I: ACG33_14885; anthranilate synthase component II: ACG33_14880.
2) Anthranilate <=> N-(5-Phospho-D-ribosyl)anthranilate. N-(5-Phospho-D-ribosyl)anthranilate + Diphosphate <=> Anthranilate + 5-Phospho-alpha-D-ribose 1-diphosphate (R01073, EC 2.4.2.18). Catalysed by anthranilate phosphoribosyltransferase: ACG33_14875.
3) N-(5-Phospho-D-ribosyl)anthranilate <=> 1-(2-Carboxyphenylamino)-1-deoxy-D-ribulose 5-phosphate (R03509, EC 5.3.1.24). Catalysed by phosphoribosylanthranilate isomerase: ACG33_14865.
4) 1-(2-Carboxyphenylamino)-1-deoxy-D-ribulose 5-phosphate <=> Indoleglycerol phosphate. 1-(2-Carboxyphenylamino)-1-deoxy-D-ribulose 5-phosphate <=> Indoleglycerol phosphate + CO2 + H2O (R03508, EC 4.1.1.48). Catalysed by indole-3-glycerol phosphate synthase: ACG33_14870.
5) Indoleglycerol phosphate <=> L-Tryptophan. L-Serine + Indoleglycerol phosphate <=> L-Tryptophan + D-Glyceraldehyde 3-phosphate + H2O (R02722, EC 4.2.1.20). Catalysed by tryptophan synthase alpha chain: ACG33_14855; tryptophan synthase beta chain: ACG33_14860; tryptophan synthase beta chain: ACG33_00165.

[Glyoxylate cycle (module M00012, complete in this genome)]
1) Acetyl-CoA + Oxaloacetate <=> Citrate. Citrate + CoA <=> Acetyl-CoA + H2O + Oxaloacetate (R00351, EC 2.3.3.1). Catalysed by citrate synthase: gltA (ACG33_14495).
2) Citrate <=> cis-Aconitate. Citrate <=> cis-Aconitate + H2O (R01325, EC 4.2.1.3). Catalysed by aconitate hydratase A / 2-methylisocitrate dehydratase: acnA (ACG33_08210).
3) cis-Aconitate <=> Isocitrate. Isocitrate <=> cis-Aconitate + H2O (R01900, EC 4.2.1.3). Catalysed by aconitate hydratase A / 2-methylisocitrate dehydratase: acnA.
4) Isocitrate <=> Glyoxylate. Isocitrate <=> Succinate + Glyoxylate (R00479, EC 4.1.3.1). Catalysed by isocitrate/methylisocitrate lyase: ACG33_08065.
5) Acetyl-CoA + Glyoxylate <=> (S)-Malate. (S)-Malate + CoA <=> Acetyl-CoA + H2O + Glyoxylate (R00472, EC 2.3.3.9). Catalysed by malate synthase: ACG33_01990.
6) (S)-Malate <=> Oxaloacetate. (S)-Malate + NAD+ <=> Oxaloacetate + NADH + H+ (R00342, EC 1.1.1.37). Catalysed by malate dehydrogenase: ACG33_14070.

[Threonine biosynthesis, aspartate => homoserine => threonine (module M00018, complete in this genome)]
1) L-Aspartate <=> 4-Phospho-L-aspartate. ATP + L-Aspartate <=> ADP + 4-Phospho-L-aspartate (R00480, EC 2.7.2.4). Catalysed by bifunctional aspartokinase / homoserine dehydrogenase 1: ACG33_08530; bifunctional diaminopimelate decarboxylase / aspartate kinase: ACG33_07605.
2) 4-Phospho-L-aspartate <=> L-Aspartate 4-semialdehyde. L-Aspartate 4-semialdehyde + Orthophosphate + NADP+ <=> 4-Phospho-L-aspartate + NADPH + H+ (R02291, EC 1.2.1.11). Catalysed by aspartate-semialdehyde dehydrogenase: ACG33_10380.
3) L-Aspartate 4-semialdehyde <=> L-Homoserine. L-Homoserine + NAD+ <=> L-Aspartate 4-semialdehyde + NADH + H+ (R01773, EC 1.1.1.3). Catalysed by bifunctional aspartokinase / homoserine dehydrogenase 1: ACG33_08530. Alternatively: L-Homoserine + NADP+ <=> L-Aspartate 4-semialdehyde + NADPH + H+ (R01775, EC 1.1.1.3). Catalysed by bifunctional aspartokinase / homoserine dehydrogenase 1: ACG33_08530.
4) L-Homoserine <=> O-Phospho-L-homoserine. ATP + L-Homoserine <=> ADP + O-Phospho-L-homoserine (R01771, EC 2.7.1.39). Catalysed by homoserine kinase: ACG33_08525.
5) O-Phospho-L-homoserine <=> L-Threonine. O-Phospho-L-homoserine + H2O <=> L-Threonine + Orthophosphate (R01466, EC 4.2.3.1). Catalysed by threonine synthase: ACG33_08520.

[Leucine biosynthesis, 2-oxoisovalerate => 2-oxoisocaproate (module M00432, complete in this genome)]
1) 3-Methyl-2-oxobutanoic acid + Acetyl-CoA <=> alpha-Isopropylmalate. alpha-Isopropylmalate + CoA <=> Acetyl-CoA + 3-Methyl-2-oxobutanoic acid + H2O (R01213, EC 2.3.3.13). Catalysed by 2-isopropylmalate synthase: ACG33_15055.
2) alpha-Isopropylmalate <=> (2R,3S)-3-Isopropylmalate. alpha-Isopropylmalate <=> 2-Isopropylmaleate + H2O (R03968, EC 4.2.1.33). Catalysed by 3-isopropylmalate/(R)-2-methylmalate dehydratase large subunit: ACG33_08100; 3-isopropylmalate/(R)-2-methylmalate dehydratase small subunit: ACG33_08105. Then: (2R,3S)-3-Isopropylmalate <=> 2-Isopropylmaleate + H2O (R04001, EC 4.2.1.33). Catalysed by 3-isopropylmalate/(R)-2-methylmalate dehydratase large subunit: ACG33_08100; 3-isopropylmalate/(R)-2-methylmalate dehydratase small subunit: ACG33_08105.
3) (2R,3S)-3-Isopropylmalate => 4-Methyl-2-oxopentanoate. (2R,3S)-3-Isopropylmalate + NAD+ <=> (2S)-2-Isopropyl-3-oxosuccinate + NADH + H+ (R04426, EC 1.1.1.85). Catalysed by 3-isopropylmalate dehydrogenase: ACG33_08110. Then: 4-Methyl-2-oxopentanoate + CO2 <=> (2S)-2-Isopropyl-3-oxosuccinate (R01652). Non-enzymatic.

[Histidine biosynthesis, PRPP => histidine (module M00026, partly present)]
1) 5-Phospho-alpha-D-ribose 1-diphosphate <=> 1-(5-Phospho-D-ribosyl)-ATP. 1-(5-Phospho-D-ribosyl)-ATP + Diphosphate <=> ATP + 5-Phospho-alpha-D-ribose 1-diphosphate (R01071, EC 2.4.2.17). Catalysed by ATP phosphoribosyltransferase: hisG (ACG33_07650).
2) 1-(5-Phospho-D-ribosyl)-ATP <=> Phosphoribosyl-AMP. 1-(5-Phospho-D-ribosyl)-ATP + H2O <=> Phosphoribosyl-AMP + Diphosphate (R04035, EC 3.6.1.31). Catalysed by phosphoribosyl-AMP cyclohydrolase / phosphoribosyl-ATP pyrophosphohydrolase: ACG33_07620.
3) Phosphoribosyl-AMP <=> 5-(5-Phospho-D-ribosylaminoformimino)-1-(5-phosphoribosyl)-imidazole-4-carboxamide. Phosphoribosyl-AMP + H2O <=> 5-(5-Phospho-D-ribosylaminoformimino)-1-(5-phosphoribosyl)-imidazole-4-carboxamide (R04037, EC 3.5.4.19). Catalysed by phosphoribosyl-AMP cyclohydrolase / phosphoribosyl-ATP pyrophosphohydrolase: ACG33_07620.
4) 5-(5-Phospho-D-ribosylaminoformimino)-1-(5-phosphoribosyl)-imidazole-4-carboxamide <=> N-(5'-Phospho-D-1'-ribulosylformimino)-5-amino-1-(5''-phospho-D-ribosyl)-4-imidazolecarboxamide (R04640, EC 5.3.1.16). Catalysed by phosphoribosylformimino-5-aminoimidazole carboxamide ribotide isomerase: ACG33_07630.
5) N-(5'-Phospho-D-1'-ribulosylformimino)-5-amino-1-(5''-phospho-D-ribosyl)-4-imidazolecarboxamide <=> D-erythro-1-(Imidazol-4-yl)glycerol 3-phosphate. N-(5'-Phospho-D-1'-ribulosylformimino)-5-amino-1-(5''-phospho-D-ribosyl)-4-imidazolecarboxamide + L-Glutamine <=> D-erythro-1-(Imidazol-4-yl)glycerol 3-phosphate + 1-(5'-Phosphoribosyl)-5-amino-4-imidazolecarboxamide + L-Glutamate (R04558, EC 4.3.2.10). Catalysed by imidazole glycerol-phosphate synthase subunit HisF: ACG33_07625; imidazole glycerol-phosphate synthase subunit HisH: ACG33_04780, hisH (ACG33_07635).
6) D-erythro-1-(Imidazol-4-yl)glycerol 3-phosphate <=> 3-(Imidazol-4-yl)-2-oxopropyl phosphate. Reaction R03457. No gene is listed for this step.
7) 3-(Imidazol-4-yl)-2-oxopropyl phosphate <=> L-Histidinol phosphate. L-Histidinol phosphate + 2-Oxoglutarate <=> 3-(Imidazol-4-yl)-2-oxopropyl phosphate + L-Glutamate (R03243, EC 2.6.1.9). Catalysed by histidinol-phosphate aminotransferase: ACG33_07100, ACG33_07640.
8) L-Histidinol phosphate <=> L-Histidinol. L-Histidinol phosphate + H2O <=> L-Histidinol + Orthophosphate (R03013, EC 3.1.3.15). Catalysed by histidinol-phosphatase: ACG33_01625.
9) L-Histidinol <=> L-Histidinal. L-Histidinol + NAD+ <=> L-Histidinal + NADH + H+ (R03012, EC 1.1.1.23). Catalysed by histidinol dehydrogenase: ACG33_07645.
10) L-Histidinal <=> L-Histidine. L-Histidinal + H2O + NAD+ <=> L-Histidine + NADH + H+ (R01163, EC 1.1.1.23). Catalysed by histidinol dehydrogenase: ACG33_07645.

[C5 isoprenoid biosynthesis, non-mevalonate pathway (module M00096, partly present)]
1) D-Glyceraldehyde 3-phosphate + Pyruvate <=> 1-Deoxy-D-xylulose 5-phosphate. Pyruvate + D-Glyceraldehyde 3-phosphate <=> 1-Deoxy-D-xylulose 5-phosphate + CO2 (R05636, EC 2.2.1.7). Catalysed by 1-deoxy-D-xylulose-5-phosphate synthase: ACG33_10455.
2) 1-Deoxy-D-xylulose 5-phosphate <=> 2-C-Methyl-D-erythritol 4-phosphate. 2-C-Methyl-D-erythritol 4-phosphate + NADP+ <=> 1-Deoxy-D-xylulose 5-phosphate + NADPH + H+ (R05688, EC 1.1.1.267). Catalysed by 1-deoxy-D-xylulose-5-phosphate reductoisomerase: ACG33_09650.
3) 2-C-Methyl-D-erythritol 4-phosphate <=> 4-(Cytidine 5'-diphospho)-2-C-methyl-D-erythritol. 2-C-Methyl-D-erythritol 4-phosphate + CTP <=> 4-(Cytidine 5'-diphospho)-2-C-methyl-D-erythritol + Diphosphate (R05633, EC 2.7.7.60). Catalysed by 2-C-methyl-D-erythritol 4-phosphate cytidylyltransferase: ACG33_09505.
4) 4-(Cytidine 5'-diphospho)-2-C-methyl-D-erythritol <=> 2-Phospho-4-(cytidine 5'-diphospho)-2-C-methyl-D-erythritol. 4-(Cytidine 5'-diphospho)-2-C-methyl-D-erythritol + ATP <=> 2-Phospho-4-(cytidine 5'-diphospho)-2-C-methyl-D-erythritol + ADP (R05634, EC 2.7.1.148). Catalysed by 4-diphosphocytidyl-2-C-methyl-D-erythritol kinase: ACG33_02535.
5) 2-Phospho-4-(cytidine 5'-diphospho)-2-C-methyl-D-erythritol <=> 2-C-Methyl-D-erythritol 2,4-cyclodiphosphate. 2-Phospho-4-(cytidine 5'-diphospho)-2-C-methyl-D-erythritol <=> 2-C-Methyl-D-erythritol 2,4-cyclodiphosphate + CMP (R05637, EC 4.6.1.12). Catalysed by 2-C-methyl-D-erythritol 2,4-cyclodiphosphate synthase: ACG33_09500.
6) 2-C-Methyl-D-erythritol 2,4-cyclodiphosphate <=> 1-Hydroxy-2-methyl-2-butenyl 4-diphosphate. 2-C-Methyl-D-erythritol 2,4-cyclodiphosphate + 2 Reduced ferredoxin <=> 1-Hydroxy-2-methyl-2-butenyl 4-diphosphate + H2O + 2 Oxidized ferredoxin (R08689, EC 1.17.7.1). Catalysed by (E)-4-hydroxy-3-methylbut-2-enyl-diphosphate synthase: ispG (ACG33_06145). Alternatively: 1-Hydroxy-2-methyl-2-butenyl 4-diphosphate + H2O + Oxidized flavodoxin <=> 2-C-Methyl-D-erythritol 2,4-cyclodiphosphate + Reduced flavodoxin (R10859, EC 1.17.7.3). Catalysed by (E)-4-hydroxy-3-methylbut-2-enyl-diphosphate synthase: ispG.
7) 1-Hydroxy-2-methyl-2-butenyl 4-diphosphate <=> Isopentenyl diphosphate. 1-Hydroxy-2-methyl-2-butenyl 4-diphosphate + 2 Reduced ferredoxin + 2 H+ <=> Isopentenyl diphosphate + 2 Oxidized ferredoxin + H2O (R05884, EC 1.17.7.4). Catalysed by 4-hydroxy-3-methylbut-2-en-1-yl diphosphate reductase: ispH (ACG33_11255).
8) Isopentenyl diphosphate <=> Dimethylallyl diphosphate. Reaction R01123. No gene is listed for this step.

[Ubiquinone biosynthesis, O2-independent, prokaryotes, chorismate (+ polyprenyl-PP) => ubiquinol (module M00989, partly present)]
1) Chorismate <=> 4-Hydroxybenzoate. Reaction R01302 (ACG33_00610), as in step 1 of module M00117.
2) 4-Hydroxybenzoate + all-trans-Polyprenyl diphosphate <=> 4-Hydroxy-3-polyprenylbenzoate. Reaction R05000 (ubiA), as in step 2 of module M00117.
3) 4-Hydroxy-3-polyprenylbenzoate <=> 2-Polyprenylphenol. Reaction R04985 (ACG33_10855, ACG33_11385), as in step 3 of module M00117.
4) 2-Polyprenylphenol <=> 2-Polyprenyl-6-hydroxyphenol. 2-Polyprenylphenol + Prephenate + Acceptor <=> 2-Polyprenyl-6-hydroxyphenol + Phenylpyruvate + CO2 + Reduced acceptor (R13439, EC 1.97.1.15). Catalysed by 2-(all-trans-polyprenyl)phenol 6-hydroxylase (prephenate) UbiU: ACG33_10840; 2-(all-trans-polyprenyl)phenol 6-hydroxylase (prephenate) UbiV: ACG33_10845.
5) 2-Polyprenyl-6-hydroxyphenol <=> 2-Polyprenyl-6-methoxyphenol. Reaction R08769 (ACG33_07075), as in step 5 of module M00117.
6) 2-Polyprenyl-6-methoxyphenol <=> 2-Methoxy-6-all-trans-polyprenyl-1,4-benzoquinol. 2-Polyprenyl-6-methoxyphenol + Prephenate + Acceptor <=> 2-Methoxy-6-all-trans-polyprenyl-1,4-benzoquinol + Phenylpyruvate + CO2 + Reduced acceptor (R13440, EC 1.97.1.15). Catalysed by 2-(all-trans-polyprenyl)phenol 6-hydroxylase (prephenate) UbiU: ACG33_10840; 2-(all-trans-polyprenyl)phenol 6-hydroxylase (prephenate) UbiV: ACG33_10845.
7) 2-Methoxy-6-all-trans-polyprenyl-1,4-benzoquinol <=> 5-Methoxy-2-methyl-3-(all-trans-polyprenyl)benzene-1,4-diol. Reaction R09737 (ubiE), as in step 7 of module M00117.
8) 5-Methoxy-2-methyl-3-(all-trans-polyprenyl)benzene-1,4-diol <=> 3-Demethylubiquinol. 5-Methoxy-2-methyl-3-(all-trans-polyprenyl)benzene-1,4-diol + Prephenate + Acceptor <=> 3-Demethylubiquinol + Phenylpyruvate + CO2 + Reduced acceptor (R13441, EC 1.97.1.15). Catalysed by 2-(all-trans-polyprenyl)phenol 6-hydroxylase (prephenate) UbiU: ACG33_10840; 2-(all-trans-polyprenyl)phenol 6-hydroxylase (prephenate) UbiV: ACG33_10845.
9) 3-Demethylubiquinol <=> Ubiquinol. Reaction R12657 (ACG33_07075), as in step 9 of module M00117.

[Lysine biosynthesis, DAP aminotransferase pathway, aspartate => lysine (module M00527, partly present)]
1) L-Aspartate <=> 4-Phospho-L-aspartate. Reaction R00480 (ACG33_08530, ACG33_07605), as in step 1 of module M00018.
2) 4-Phospho-L-aspartate <=> L-Aspartate 4-semialdehyde. Reaction R02291 (ACG33_10380), as in step 2 of module M00018.
3) L-Aspartate 4-semialdehyde <=> (2S,4S)-4-Hydroxy-2,3,4,5-tetrahydrodipicolinate. L-Aspartate 4-semialdehyde + Pyruvate <=> (2S,4S)-4-Hydroxy-2,3,4,5-tetrahydrodipicolinate + H2O (R10147, EC 4.3.3.7). Catalysed by 4-hydroxy-tetrahydrodipicolinate synthase: ACG33_09070.
4) (2S,4S)-4-Hydroxy-2,3,4,5-tetrahydrodipicolinate <=> 2,3,4,5-Tetrahydrodipicolinate. 2,3,4,5-Tetrahydrodipicolinate + NAD+ + H2O <=> (2S,4S)-4-Hydroxy-2,3,4,5-tetrahydrodipicolinate + NADH + H+ (R04198, EC 1.17.1.8). Catalysed by 4-hydroxy-tetrahydrodipicolinate reductase: ACG33_06815. Alternatively: 2,3,4,5-Tetrahydrodipicolinate + NADP+ + H2O <=> (2S,4S)-4-Hydroxy-2,3,4,5-tetrahydrodipicolinate + NADPH + H+ (R04199, EC 1.17.1.8). Catalysed by 4-hydroxy-tetrahydrodipicolinate reductase: ACG33_06815.
5) 2,3,4,5-Tetrahydrodipicolinate <=> LL-2,6-Diaminoheptanedioate. Reaction R07613. No gene is listed for this step.
6) LL-2,6-Diaminoheptanedioate <=> meso-2,6-Diaminoheptanedioate (R02735, EC 5.1.1.7). Catalysed by diaminopimelate epimerase: ACG33_14795.
7) meso-2,6-Diaminoheptanedioate <=> L-Lysine. meso-2,6-Diaminoheptanedioate <=> L-Lysine + CO2 (R00451, EC 4.1.1.20). Catalysed by bifunctional diaminopimelate decarboxylase / aspartate kinase: ACG33_07605.

[Pantothenate biosynthesis, valine/L-aspartate => pantothenate (module M00119, partly present)]
1) L-Valine <=> 3-Methyl-2-oxobutanoic acid. Reaction R01214 (ACG33_08095), as in step 5 of module M00019.
2) 3-Methyl-2-oxobutanoic acid <=> 2-Dehydropantoate. Reaction R01226. No gene is listed for this step.
3) 2-Dehydropantoate <=> (R)-Pantoate. (R)-Pantoate + NADP+ <=> 2-Dehydropantoate + NADPH + H+ (R02472, EC 1.1.1.169). Catalysed by 2-dehydropantoate 2-reductase: ACG33_02230.
4) New starting compound: L-Aspartate <=> beta-Alanine. L-Aspartate <=> beta-Alanine + CO2 (R00489, EC 4.1.1.11). Catalysed by aspartate 1-decarboxylase: ACG33_14845.
5) (R)-Pantoate + beta-Alanine <=> Pantothenate. ATP + (R)-Pantoate + beta-Alanine <=> AMP + Diphosphate + Pantothenate (R02473, EC 6.3.2.1). Catalysed by pantoate--beta-alanine ligase: ACG33_04335.

[Trehalose biosynthesis, D-glucose-1P => trehalose (module M00565, partly present)]
1) D-Glucose 1-phosphate <=> ADP-glucose. ATP + D-Glucose 1-phosphate <=> Diphosphate + ADP-glucose (R00948, EC 2.7.7.27). Catalysed by glucose-1-phosphate adenylyltransferase: glgC (ACG33_12265).
2) ADP-glucose <=> Amylose. ADP-glucose + Amylose <=> ADP + Amylose (R02421, EC 2.4.1.21). Catalysed by starch synthase: ACG33_12255.
3) Amylose <=> Starch (R02110, EC 2.4.1.18). Catalysed by 1,4-alpha-glucan branching enzyme: ACG33_14285.
4) Starch <=> Maltodextrin. Starch + n H2O <=> (n+1) Maltodextrin (R11261, EC 3.2.1.68). Catalysed by isoamylase: ACG33_13500, ACG33_14280.
5) Maltodextrin <=> 1-alpha-D-[(1->4)-alpha-D-Glucosyl](n-1)-alpha-D-glucopyranoside. Reaction R01824. No gene is listed for this step.
6) 1-alpha-D-[(1->4)-alpha-D-Glucosyl](n-1)-alpha-D-glucopyranoside <=> alpha,alpha-Trehalose. Reaction R11256. No gene is listed for this step.

[Ornithine-ammonia cycle (module M00978, partly present)]
1) Ammonia <=> L-Glutamine. ATP + L-Glutamate + Ammonia <=> ADP + Orthophosphate + L-Glutamine (R00253, EC 6.3.1.2). Catalysed by glutamine synthetase: ACG33_02895, ACG33_15480.
2) L-Glutamine <=> Carbamoyl phosphate. 2 ATP + L-Glutamine + HCO3- + H2O <=> 2 ADP + Orthophosphate + L-Glutamate + Carbamoyl phosphate (R00575, EC 6.3.5.5). Catalysed by carbamoyl-phosphate synthase large subunit: carB (ACG33_06825); carbamoyl-phosphate synthase small subunit: ACG33_06820.
3) Carbamoyl phosphate <=> L-Citrulline. Reaction R01398. No gene is listed for this step.
4) L-Citrulline <=> N-(L-Arginino)succinate. ATP + L-Citrulline + L-Aspartate <=> AMP + Diphosphate + N-(L-Arginino)succinate (R01954, EC 6.3.4.5). Catalysed by argininosuccinate synthase: ACG33_14135.
5) N-(L-Arginino)succinate <=> L-Arginine. N-(L-Arginino)succinate <=> Fumarate + L-Arginine (R01086, EC 4.3.2.1). Catalysed by argininosuccinate lyase: ACG33_14165.
6) L-Arginine <=> CO2 + Ammonia. Reaction R13308. No gene is listed for this step.

[Phenylalanine biosynthesis, chorismate => phenylpyruvate => phenylalanine (module M00024, partly present)]
1) Chorismate <=> Prephenate (R01715, EC 5.4.99.5). Catalysed by chorismate mutase / prephenate dehydratase: ACG33_07095; chorismate mutase / prephenate dehydrogenase: ACG33_03225.
2) Prephenate <=> Phenylpyruvate. Prephenate <=> Phenylpyruvate + H2O + CO2 (R01373, EC 4.2.1.51). Catalysed by chorismate mutase / prephenate dehydratase: ACG33_07095.
3) Phenylpyruvate <=> L-Phenylalanine. L-Phenylalanine + 2-Oxoglutarate <=> Phenylpyruvate + L-Glutamate (R00694, EC 2.6.1.1, 2.6.1.9). Catalysed by aspartate aminotransferase: ACG33_07200; histidinol-phosphate aminotransferase: ACG33_07100, ACG33_07640.

[C10-C20 isoprenoid biosynthesis, bacteria (module M00364, partly present)]
1) Dimethylallyl diphosphate + Isopentenyl diphosphate <=> Geranyl diphosphate. Dimethylallyl diphosphate + Isopentenyl diphosphate <=> Diphosphate + Geranyl diphosphate (R01658, EC 2.5.1.1). Catalysed by farnesyl diphosphate synthase: ACG33_10450.
2) Geranyl diphosphate + Isopentenyl diphosphate <=> trans,trans-Farnesyl diphosphate. Geranyl diphosphate + Isopentenyl diphosphate <=> Diphosphate + trans,trans-Farnesyl diphosphate (R02003, EC 2.5.1.10). Catalysed by farnesyl diphosphate synthase: ACG33_10450.
3) trans,trans-Farnesyl diphosphate + Isopentenyl diphosphate <=> Geranylgeranyl diphosphate. Reaction R02061. No gene is listed for this step.

[Further reactions]
* 3-Oxo-OPC8-CoA <=> OPC6-CoA. OPC6-CoA + Acetyl-CoA <=> CoA + 3-Oxo-OPC8-CoA (R07891, EC 2.3.1.16). Catalysed by acetyl-CoA acyltransferase: ACG33_00350, ACG33_00745.
* 3-Oxo-OPC6-CoA <=> OPC4-CoA. OPC4-CoA + Acetyl-CoA <=> CoA + 3-Oxo-OPC6-CoA (R07895, EC 2.3.1.16). Catalysed by acetyl-CoA acyltransferase: ACG33_00350, ACG33_00745.
* 3-Oxo-OPC4-CoA <=> (+)-7-Isojasmonic acid CoA. (+)-7-Isojasmonic acid CoA + Acetyl-CoA <=> CoA + 3-Oxo-OPC4-CoA (R07899, EC 2.3.1.16). Catalysed by acetyl-CoA acyltransferase: ACG33_00350, ACG33_00745.
* Geranylgeranyl diphosphate <=> Prephytoene diphosphate. 2 Geranylgeranyl diphosphate <=> Diphosphate + Prephytoene diphosphate (R02065, EC 2.5.1.32). Catalysed by 15-cis-phytoene synthase: ACG33_07065.
* Prephytoene diphosphate <=> 15-cis-Phytoene. Prephytoene diphosphate <=> Diphosphate + 15-cis-Phytoene (R04218, EC 2.5.1.32). Catalysed by 15-cis-phytoene synthase: ACG33_07065.
* Acetyl-CoA <=> Acetoacetyl-CoA. 2 Acetyl-CoA <=> CoA + Acetoacetyl-CoA (R00238, EC 2.3.1.16, 2.3.1.9). Catalysed by acetyl-CoA C-acetyltransferase: ACG33_00670, ACG33_03505, ACG33_04450, ACG33_06440, ACG33_10730; acetyl-CoA acyltransferase: ACG33_00350, ACG33_00745.
* trans-Anhydromevalonate 5-phosphate <=> Isopentenyl phosphate. trans-Anhydromevalonate 5-phosphate <=> Isopentenyl phosphate + CO2 (R12895, EC 4.1.1.126). Catalysed by flavin prenyltransferase: ACG33_11385.
* 2-Succinylbenzoyl-CoA <=> 1,4-Dihydroxy-2-naphthoyl-CoA. 2-Succinylbenzoyl-CoA <=> 1,4-Dihydroxy-2-naphthoyl-CoA + H2O (R07263, EC 4.1.3.36). Catalysed by naphthoate synthase: ACG33_00440, ACG33_11765.
* 1,4-Dihydroxy-2-naphthoyl-CoA <=> 1,4-Dihydroxy-2-naphthoate. 1,4-Dihydroxy-2-naphthoyl-CoA + H2O <=> 1,4-Dihydroxy-2-naphthoate + CoA (R07262, EC 3.1.2.28). Catalysed by 1,4-dihydroxy-2-naphthoyl-CoA hydrolase: ACG33_14170.
* Hydrogen peroxide <=> Oxygen. 2 Hydrogen peroxide <=> Oxygen + 2 H2O (R00009, EC 1.11.1.6). Catalysed by catalase: ACG33_09110.
* Glycine <=> L-Serine. 5,10-Methylenetetrahydrofolate + Glycine + H2O <=> Tetrahydrofolate + L-Serine (R00945, EC 2.1.2.1). Catalysed by glycine hydroxymethyltransferase: ACG33_10510.
* Glycine <=> Ammonia. Glycine + Tetrahydrofolate + NAD+ <=> 5,10-Methylenetetrahydrofolate + Ammonia + CO2 + NADH + H+ (R01221, EC 1.4.1.27). Catalysed by glycine cleavage system P protein (glycine dehydrogenase) subunit 1: ACG33_06160; glycine cleavage system P protein (glycine dehydrogenase) subunit 2: ACG33_06165; dihydrolipoyl dehydrogenase: ACG33_08630, ACG33_11185; glycine cleavage system T protein (aminomethyltransferase): gcvT (ACG33_06150); glycine cleavage system H protein: ACG33_06155.
* Demethylmenaquinol <=> Menaquinol. Demethylmenaquinol + S-Adenosyl-L-methionine <=> Menaquinol + S-Adenosyl-L-homocysteine (R09736, EC 2.1.1.163). Catalysed by demethylmenaquinone methyltransferase / 2-methoxy-6-polyprenyl-1,4-benzoquinol methylase: ubiE.
* D-Fructose 6-phosphate <=> D-Mannose 6-phosphate. D-Mannose 6-phosphate <=> D-Fructose 6-phosphate (R00772, EC 5.3.1.8). Catalysed by mannose-1-phosphate guanylyltransferase / mannose-6-phosphate isomerase: cpsB (ACG33_04860).
* D-Mannose 6-phosphate <=> D-Mannose 1-phosphate (R01818, EC 5.4.2.8). Catalysed by phosphomannomutase: ACG33_04865.
* D-Mannose 1-phosphate <=> GDP-mannose. GTP + D-Mannose 1-phosphate <=> Diphosphate + GDP-mannose (R00885, EC 2.7.7.13). Catalysed by mannose-1-phosphate guanylyltransferase: ACG33_03980; mannose-1-phosphate guanylyltransferase / mannose-6-phosphate isomerase: cpsB.
* Anthraniloyl-CoA <=> 2-Methylquinolin-4-ol. Anthraniloyl-CoA + 2 Malonyl-CoA <=> 2-Methylquinolin-4-ol + 3 CO2 + 3 CoA (R12049, EC 2.3.1.-). Catalysed by acyl carrier protein: ACG33_07750.
* Indoleglycerol phosphate <=> Indole. Indoleglycerol phosphate <=> Indole + D-Glyceraldehyde 3-phosphate (R02340, EC 4.2.1.20). Catalysed by tryptophan synthase alpha chain: ACG33_14855; tryptophan synthase beta chain: ACG33_14860; tryptophan synthase beta chain: ACG33_00165.
* L-Methionine <=> S-Adenosyl-L-methionine. Orthophosphate + Diphosphate + S-Adenosyl-L-methionine <=> ATP + L-Methionine + H2O (R00177, EC 2.5.1.6). Catalysed by S-adenosylmethionine synthetase: ACG33_01905, ACG33_12655.
* dTDP-4-oxo-6-deoxy-D-glucose <=> dTDP-4-dehydro-beta-L-rhamnose (R06514, EC 5.1.3.13). Catalysed by dTDP-4-dehydrorhamnose 3,5-epimerase: ACG33_10080.
* Siroheme <=> 12,18-Didecarboxysiroheme. Siroheme <=> 12,18-Didecarboxysiroheme + 2 CO2 (R12000, EC 4.1.1.111). Catalysed by siroheme decarboxylase: ACG33_09130, ACG33_09135, ACG33_09140.
* L-Arogenate <=> L-Phenylalanine. L-Arogenate <=> L-Phenylalanine + H2O + CO2 (R00691, EC 4.2.1.51). Catalysed by chorismate mutase / prephenate dehydratase: ACG33_07095.
* O-Acetyl-L-serine + Hydrogen sulfide <=> L-Cysteine. O-Acetyl-L-serine + Hydrogen sulfide <=> L-Cysteine + Acetate (R00897, EC 2.5.1.47). Catalysed by cysteine synthase: ACG33_02225, ACG33_12250.
